Valine, leucine and isoleucine degradation in Anaeromyxobacter dehalogenans (strain 2CP-1 / ATCC BAA-258)
Subsystem of Path2Models BMID000000140385, a genome-scale metabolic model of Anaeromyxobacter dehalogenans (strain 2CP-1 / ATCC BAA-258). It holds 30 reactions and 38 genes.
The model assigns no subsystems; reactions are grouped by the KEGG pathway of their KEGG reaction, so a group may be only a fragment of its pathway. Arrows are two-way because the pipeline did not curate directions.

1. succinyl-CoA:acetoacetate CoA-transferase (MNXR3946_i), EC 2.8.3.5
   acetoacetate + succinyl-CoA(5-) ⇌ acetoacetyl-CoA(4-) + succinate(2-)  (intracellular)
   Genes: A2cp1_1595 or A2cp1_1596
   KEGG R00410

2. Acetyl-CoA:acetyl-CoA C-acetyltransferase (MNXR341_i), EC 2.3.1.16, 2.3.1.9
   CoA + acetoacetyl-CoA(4-) ⇌ 2 acetyl-CoA(4-)  (intracellular)
   Genes: A2cp1_1594
   KEGG R00238

3. (S)-3-hydroxy-3-methylglutaryl-CoA acetoacetate-lyase (acetyl-CoA-forming) (MNXR2984_i), EC 4.1.3.4
   acetoacetate + acetyl-CoA(4-) ⇌ (3S)-3-hydroxy-3-methylglutaryl-CoA(5-)  (intracellular)
   Genes: A2cp1_2302
   KEGG R01360

4. acetyl-CoA:propanoyl-CoA 2-C-acetyltransferase (MNXR342_i), EC 2.3.1.16, 2.3.1.9
   CoA + 2-methylacetoacetyl-CoA(4-) ⇌ acetyl-CoA(4-) + propionyl-CoA(4-)  (intracellular)
   Genes: A2cp1_0080 or A2cp1_0389 or A2cp1_0436
   KEGG R00927

5. Propanoyl-CoA:carbon-dioxide ligase (ADP-forming) (MNXR4384_i), EC 6.4.1.3
   H(+) + (S)-methylmalonyl-CoA(5-) + ADP + phosphate ⇌ ATP + bicarbonate + propionyl-CoA(4-)  (intracellular)
   Genes: A2cp1_0271
   KEGG R01859

6. (S)-Methylmalonate semialdehyde:NAD+ oxidoreductase (CoA-propanoylating) (MNXR3609_i), EC 1.2.1.27
   CoA + NAD(+) + (S)-methylmalonate semialdehyde ⇌ NADH(2-) + CO(2) + propionyl-CoA(4-)  (intracellular)
   Genes: A2cp1_1702
   KEGG R00935

7. R07603 (MNXR60447_i), EC 1.2.4.4
   2 H(+) + (S)-3-methyl-2-oxovalerate + Thiamine diphosphate ⇌ CO(2) + 2-Methyl-1-hydroxybutyl-TPP  (intracellular)
   Genes: A2cp1_2103 or A2cp1_2104 or A2cp1_2108
   KEGG R07603

8. R07604 (MNXR60448_i), EC 1.2.4.4
   H(+) + [Dihydrolipoyllysine-residue (2-methylpropanoyl)transferase] S-(2-methylbutanoyl)dihydrolipoyllysine + Thiamine diphosphate ⇌ 2-Methyl-1-hydroxybutyl-TPP + Enzyme N6-(lipoyl)lysine  (intracellular)
   Genes: A2cp1_2103 or A2cp1_2104 or A2cp1_2108
   KEGG R07604

9. enzyme N6-(dihydrolipoyl)lysine:NAD+ oxidoreductase (MNXR60456_i), EC 1.8.1.4
   H(+) + NADH(2-) + Enzyme N6-(lipoyl)lysine ⇌ dihydrolipoylprotein + NAD(+)  (intracellular)
   Genes: A2cp1_2108 or A2cp1_0833 or A2cp1_0834 or A2cp1_2001 or A2cp1_2002 or A2cp1_2003 or A2cp1_2004 or A2cp1_2005 or A2cp1_2006 or A2cp1_3212 or A2cp1_3213 or A2cp1_2103 or A2cp1_2104 or A2cp1_1826 or A2cp1_1827 or A2cp1_2105
   KEGG R07618

10. (S)-2-methylbutanoyl-CoA:enzyme N6-(dihydrolipoyl)lysine S-(2-methylbutanoyl)transferase (MNXR59455_i), EC 2.3.1.168
   dihydrolipoylprotein + 2-methylbutanoyl-CoA ⇌ CoA + [Dihydrolipoyllysine-residue (2-methylpropanoyl)transferase] S-(2-methylbutanoyl)dihydrolipoyllysine  (intracellular)
   Genes: A2cp1_2103 or A2cp1_2104 or A2cp1_2108
   KEGG R03174

11. 3-Hydroxy-2-methylpropanoate:NAD+ oxidoreductase (MNXR2960_i), EC 1.1.1.31, 1.1.1.35
   3-hydroxy-2-isobutyrate + NAD(+) ⇌ H(+) + NADH(2-) + (S)-methylmalonate semialdehyde  (intracellular)
   Genes: A2cp1_0437 or MetaCyc_GH35_614_MONOMER
   KEGG R05066

12. L-3-amino-isobutanoate:2-oxoglutarate aminotransferase (MNXR30457_i), EC 2.6.1.22
   2-oxoglutarate + (S)-3-aminoisobutyric acid zwitterion ⇌ L-glutamate + (S)-methylmalonate semialdehyde  (intracellular)
   Genes: MetaCyc_GH35_2917_MONOMER
   KEGG R04188

13. L-Valine:2-oxoglutarate aminotransferase (MNXR32586_i), EC 2.6.1.42, 2.6.1.6
   3-methyl-2-oxobutanoate + L-glutamate ⇌ L-valine zwitterion + 2-oxoglutarate  (intracellular)
   Genes: A2cp1_1179 or A2cp1_2839 or A2cp1_3577 or MetaCyc_GH35_1187_MONOMER or MetaCyc_GH35_3626_MONOMER
   KEGG R01214

14. L-Isoleucine:2-oxoglutarate aminotransferase (MNXR31743_i), EC 2.6.1.42, 2.6.1.67
   2-oxoglutarate + L-isoleucine zwitterion ⇌ (S)-3-methyl-2-oxovalerate + L-glutamate  (intracellular)
   Genes: A2cp1_1179 or A2cp1_2839 or A2cp1_3577 or MetaCyc_GH35_1187_MONOMER or MetaCyc_GH35_3626_MONOMER
   KEGG R02199

15. L-Isoleucine:oxygen oxidoreductase (deaminating) (MNXR5949_i), EC 1.4.3.2
   H2O + L-isoleucine zwitterion + dioxygen ⇌ NH4(+) + hydrogen peroxide + (S)-3-methyl-2-oxovalerate  (intracellular)
   Genes: A2cp1_1179 or A2cp1_2839 or A2cp1_3577
   KEGG R02197

16. L-leucine:NAD+ oxidoreductase (deaminating) (MNXR5732_i), EC 1.4.1.9
   H(+) + NADH(2-) + NH4(+) + 4-methyl-2-oxopentanoate ⇌ L-leucine zwitterion + H2O + NAD(+)  (intracellular)
   Genes: A2cp1_1179 or A2cp1_2839 or A2cp1_3577
   KEGG R01088

17. L-Leucine:2-oxoglutarate aminotransferase (MNXR31792_i), EC 2.6.1.42, 2.6.1.6, 2.6.1.67
   4-methyl-2-oxopentanoate + L-glutamate ⇌ L-leucine zwitterion + 2-oxoglutarate  (intracellular)
   Genes: A2cp1_1179 or A2cp1_2839 or A2cp1_3577 or MetaCyc_GH35_1187_MONOMER or MetaCyc_GH35_3626_MONOMER
   KEGG R01090

18. (2S,3S)-3-hydroxy-2-methylbutanoyl-CoA:NAD+ oxidoreductase (MNXR2909_i), EC 1.1.1.178, 1.1.1.35
   H(+) + NADH(2-) + 2-methylacetoacetyl-CoA(4-) ⇌ (2S,3S)-3-hydroxy-2-methylbutanoyl-CoA(4-) + NAD(+)  (intracellular)
   Genes: A2cp1_0437
   KEGG R04203

19. (2S,3S)-3-Hydroxy-2-methylbutanoyl-CoA hydro-liase (MNXR1873_i), EC 4.2.1.17
   H2O + 2-methylbut-2-enoyl-CoA ⇌ (2S,3S)-3-hydroxy-2-methylbutanoyl-CoA(4-)  (intracellular)
   Genes: A2cp1_0437
   KEGG R04204

20. L-Valine:NAD+ oxidoreductase(deaminating) (MNXR14818_i), EC 1.4.1.23, 1.4.1.9
   H(+) + NADH(2-) + NH4(+) + 3-methyl-2-oxobutanoate ⇌ L-valine zwitterion + H2O + NAD(+)  (intracellular)
   Genes: A2cp1_1179 or A2cp1_2839 or A2cp1_3577
   KEGG R01434

21. R07600 (MNXR60444_i), EC 1.2.4.4
   H(+) + [Dihydrolipoyllysine-residue (2-methylpropanoyl)transferase] S-(2-methylpropanoyl)dihydrolipoyllysine + Thiamine diphosphate ⇌ 2-Methyl-1-hydroxypropyl-TPP + Enzyme N6-(lipoyl)lysine  (intracellular)
   Genes: A2cp1_2103 or A2cp1_2104
   KEGG R07600

22. R07599 (MNXR60443_i), EC 1.2.4.4
   2 H(+) + 3-methyl-2-oxobutanoate + Thiamine diphosphate ⇌ CO(2) + 2-Methyl-1-hydroxypropyl-TPP  (intracellular)
   Genes: A2cp1_2103 or A2cp1_2104
   KEGG R07599

23. R07601 (MNXR60445_i), EC 1.2.4.4
   2 H(+) + 4-methyl-2-oxopentanoate + Thiamine diphosphate ⇌ CO(2) + 3-Methyl-1-hydroxybutyl-TPP  (intracellular)
   Genes: A2cp1_2103 or A2cp1_2104
   KEGG R07601

24. R07602 (MNXR60446_i), EC 1.2.4.4
   H(+) + [Dihydrolipoyllysine-residue (2-methylpropanoyl)transferase] S-(3-methylbutanoyl)dihydrolipoyllysine + Thiamine diphosphate ⇌ 3-Methyl-1-hydroxybutyl-TPP + Enzyme N6-(lipoyl)lysine  (intracellular)
   Genes: A2cp1_2103 or A2cp1_2104
   KEGG R07602

25. 3-Hydroxyisopentyl-CoA hydro-lyase (MNXR5605_i), EC 4.2.1.17
   H2O + 3-methylbut-2-enoyl-CoA ⇌ 3-hydroxyisovaleryl-CoA  (intracellular)
   Genes: A2cp1_0437
   KEGG R04137

26. (R)-Methylmalonyl-CoA CoA-carbonylmutase (MNXR3604_i), EC 5.4.99.2
   succinyl-CoA(5-) ⇌ (R)-methylmalonyl-CoA(5-)  (intracellular)
   Genes: A2cp1_0281 or A2cp1_2096 or A2cp1_2098
   KEGG R00833

27. Methylmalonyl-CoA epimerase (MNXR3601_i), EC 5.1.99.1
   (R)-methylmalonyl-CoA(5-) ⇌ (S)-methylmalonyl-CoA(5-)  (intracellular)
   Genes: A2cp1_4223
   KEGG R02765

28. (S)-3-Hydroxyisobutyryl-CoA hydro-lyase (MNXR32870_i), EC 4.2.1.17
   H2O + methacrylyl-CoA ⇌ (S)-3-hydroxyisobutyryl-CoA  (intracellular)
   Genes: A2cp1_0437
   KEGG R04224

29. 2-methylpropanoyl-CoA:(acceptor) 2,3-oxidoreductase (MNXR59384_i), EC 1.3.8.1, 1.3.8.7, 1.3.99.-, 1.3.99.12
   AH2 + methacrylyl-CoA ⇌ isobutyryl-CoA + an oxidized electron acceptor  (intracellular)
   Genes: A2cp1_2281
   KEGG R02661

30. (S)-2-methylbutanoyl-CoA:acceptor 2,3-oxidoreductase (MNXR57763_i), EC 1.3.8.1, 1.3.8.7, 1.3.99.12, 1.3.99.2, 1.3.99.3
   AH2 + 2-methylbut-2-enoyl-CoA ⇌ 2-methylbutanoyl-CoA + an oxidized electron acceptor  (intracellular)
   Genes: A2cp1_2281
   KEGG R03172